One subsystem of HOT1A3_Majority_gapfill_model_SEED_model (wosnat/HOT1A3-model), a genome-scale metabolic model of an organism or community that the file does not name: 3 reactions.
The model file names no subsystems; reactions are grouped by the subsystem or pathway that their identifiers have in BiGG, VMH, KEGG or MetaCyc, so a group may be only a fragment of its pathway.

1. Undecaprenyl-diphosphate phosphohydrolase, EC 3.6.1.27
   H2O + Bactoprenyl diphosphate → Undecaprenylphosphate + Phosphate + 2 H+  (cytosol_0)
   Genes: unknown gene

2. UDP N acetylmuramoyl L alanyl gamma D glutamyl meso 2 6 diaminopimeloyl D alanyl D alanine undecaprenyl phosphate phospho N acetylmuramoyl pentapeptide transferase, EC 2.7.8.13
   UDP-N-acetylmuramoyl-L-alanyl-D-glutamyl-6-carboxy-L-lysyl-D-alanyl- D-alanine + Undecaprenylphosphate → UMP + Undecaprenyl-diphospho-N-acetylmuramoyl-L-alanyl-D-glutamyl-meso-2-6-diaminopimeloyl-D-alanyl-D-alanine  (cytosol_0)
   Genes: unknown gene

3. UDP N acetyl D glucosamine undecaprenyl diphospho N acetylmuramoyl L alanyl gamma D glutamyl meso 2 6 diaminopimeloyl D alanyl D alanine 4 beta N acetylglucosaminlytransferase, EC 2.4.1.227
   Undecaprenyl-diphospho-N-acetylmuramoyl-L-alanyl-D-glutamyl-meso-2-6-diaminopimeloyl-D-alanyl-D-alanine + UDP-N-acetylglucosamine → UDP + Undecaprenyl-diphospho-N-acetylmuramoyl--N-acetylglucosamine-L-ala-D-glu-meso-2-6-diaminopimeloyl-D-ala-D-ala  (cytosol_0)
   Genes: unknown gene

Subsystem: Peptidoglycan biosynthesis